One subsystem of R_bromii_L263 (cumbof/muODE), a genome-scale metabolic model of an organism or community that the file does not name: 5 reactions and 3 genes.

reaction | equation | compartment | EC | gene rule | PMID
glutamine racemase | L-Glutamine ⇌ D-Glutamine | cytosol | 5.1.1.10, 5.1.1.1 | NZ_DS480326_1_28 or NZ_DS480326_1_29 or NZ_DS480329_1_19 | -
serine racemase | L-Serine ⇌ D-Serine | cytosol | 5.1.1.10, 5.1.1.1 | NZ_DS480326_1_28 or NZ_DS480326_1_29 or NZ_DS480329_1_19 | -
ornithine racemase | Ornithine ⇌ D-Ornithine | cytosol | 5.1.1.10, 5.1.1.1 | NZ_DS480326_1_28 or NZ_DS480326_1_29 or NZ_DS480329_1_19 | -
2-Amino-3-mercaptopropionic acid racemase | L-Cysteine ⇌ D-Cysteine | cytosol | 5.1.1.10, 5.1.1.1 | NZ_DS480326_1_28 or NZ_DS480326_1_29 or NZ_DS480329_1_19 | -
amino-acid racemase | L-Amino acid ⇌ D-Amino acid | cytosol | 5.1.1.10, 5.1.1.1 | NZ_DS480326_1_28 or NZ_DS480326_1_29 or NZ_DS480329_1_19 | -

Subsystem: PWY-8140